M14_S347.asm1 (Gibbons-Lab/2023_cdiff_venturelli): Cell Envelope Biosynthesis
Organism: an organism or community that the file does not name
28 reactions and 23 genes.
The model file names no subsystems; reactions are grouped by the subsystem or pathway that their identifiers have in BiGG, VMH, KEGG or MetaCyc, so a group may be only a fragment of its pathway.

reaction | equation | compartment | EC | gene rule | PMID
ALAALAr: D-alanine-D-alanine ligase (reversible) | 2 D-Alanine + ATP <-> ADP + D-Alanyl-D-alanine + H+ + Phosphate | cytosol | 6.3.2.4 | M14_S347_k141_41_96 | -
UGMDDS: UDP-N-acetylmuramoyl-L-alanyl-D-glutamyl-meso-2,6-diaminopimeloyl-D-alanyl-D-alanine synthetase | D-Alanyl-D-alanine + ATP + UDP-N-acetylmuramoyl-L-alanyl-D-gamma-glutamyl-meso-2,6-diaminopimelate -> ADP + H+ + Phosphate + UDP-N-acetylmuramoyl-L-alanyl-D-glutamyl-meso-2,6-diaminopimeloyl-D-alanyl-D-alanine | cytosol | 6.3.2.10 | - | -
PAPPT3: Phospho-N-acetylmuramoyl-pentapeptide-transferase (meso-2,6-diaminopimelate) | Undecaprenyl phosphate + UDP-N-acetylmuramoyl-L-alanyl-D-glutamyl-meso-2,6-diaminopimeloyl-D-alanyl-D-alanine -> Undecaprenyl-diphospho-N-acetylmuramoyl-L-alanyl-D-glutamyl-meso-2,6-diaminopimeloyl-D-alanyl-D-alanine + UMP | cytosol | 2.7.8.13 | M14_S347_k141_219_41 | -
UAGPT3: UDP-N-acetylglucosamine-N-acetylmuramyl-(pentapeptide)pyrophosphoryl-undecaprenol N-acetylglucosamine transferase | UDP-N-acetyl-D-glucosamine + Undecaprenyl-diphospho-N-acetylmuramoyl-L-alanyl-D-glutamyl-meso-2,6-diaminopimeloyl-D-alanyl-D-alanine -> H+ + Undecaprenyl-diphospho-N-acetylmuramoyl-(N-acetylglucosamine)-L-ala-D-glu-meso-2,6-diaminopimeloyl-D-ala-D-ala + UDP | cytosol | 2.4.1.227 | - | -
ETHAAL: Ethanolamine ammonia-lyase | Ethanolamine -> Acetaldehyde + Ammonium | cytosol | 4.3.1.7 | M14_S347_k141_162_128 and M14_S347_k141_162_129 | -
FACOAE140: Fatty-acid-CoA thioesterase (tetradecanoate) | H2O + Tetradecanoyl-CoA (n-C14:0CoA) -> CoA + H+ + Tetradecanoate (n-C14:0) | cytosol | 3.1.2.2 | - | -
FACOAE160: Fatty-acid-CoA thioesterase (hexadecanoate) | H2O + Palmitoyl-CoA (n-C16:0CoA) -> CoA + H+ + Hexadecanoate (n-C16:0) | cytosol | 3.1.2.2, 3.1.2.22 | - | -
FACOAE181: Fatty-acid-CoA thioesterase (octadecenoate) | H2O + Octadecenoyl-CoA (n-C18:1CoA) -> CoA + H+ + Octadecenoate (n-C18:1) | cytosol | - | - | -
FACOAL141t2pp: Fatty-acid-CoA ligase (tetradecenoate transport via vectoral Co-A coupling) | ATP [cytosol] + CoA [cytosol] + H+ [periplasm] + Tetradecenoate (n-C14:1) [periplasm] -> AMP [cytosol] + H+ [cytosol] + Diphosphate [cytosol] + Tetradecenoyl-CoA (n-C14:1CoA) [cytosol] | several | - | - | -
FACOAE141: Fatty-acid-CoA thioesterase (tetradecenoate) | H2O + Tetradecenoyl-CoA (n-C14:1CoA) -> CoA + H+ + Tetradecenoate (n-C14:1) | cytosol | - | - | -
FACOAL161t2pp: Fatty-acid-CoA ligase (hexadecenoate transport via vectoral Co-A coupling) | ATP [cytosol] + CoA [cytosol] + H+ [periplasm] + Hexadecenoate (n-C16:1) [periplasm] -> AMP [cytosol] + H+ [cytosol] + Hexadecenoyl-CoA (n-C16:1CoA) [cytosol] + Diphosphate [cytosol] | several | - | - | -
FACOAE161: Fatty-acid-CoA thioesterase (hexadecenoate) | H2O + Hexadecenoyl-CoA (n-C16:1CoA) -> CoA + H+ + Hexadecenoate (n-C16:1) | cytosol | - | - | -
G1PACT: Glucosamine-1-phosphate N-acetyltransferase | Acetyl-CoA + D-Glucosamine 1-phosphate -> N-Acetyl-D-glucosamine 1-phosphate + CoA + H+ | cytosol | 2.3.1.157, 2.3.1.4 | M14_S347_k141_176_64 | -
UAGDP: UDP-N-acetylglucosamine diphosphorylase | N-Acetyl-D-glucosamine 1-phosphate + H+ + UTP -> Diphosphate + UDP-N-acetyl-D-glucosamine | cytosol | 2.7.7.23 | M14_S347_k141_176_64 | -
UAGCVT: UDP-N-acetylglucosamine 1-carboxyvinyltransferase | Phosphoenolpyruvate + UDP-N-acetyl-D-glucosamine -> Phosphate + UDP-N-acetyl-3-O-(1-carboxyvinyl)-D-glucosamine | cytosol | 2.5.1.7 | M14_S347_k141_6_210 | -
UAPGR: UDP-N-acetylenolpyruvoylglucosamine reductase | H+ + NADPH + UDP-N-acetyl-3-O-(1-carboxyvinyl)-D-glucosamine -> NADP+ + UDP-N-acetylmuramate | cytosol | 1.3.1.98 | M14_S347_k141_215_287 | -
UAMAS: UDP-N-acetylmuramoyl-L-alanine synthetase | L-Alanine + ATP + UDP-N-acetylmuramate -> ADP + H+ + Phosphate + UDP-N-acetylmuramoyl-L-alanine | cytosol | 6.3.2.8 | M14_S347_k141_176_67 | -
UAMAGS: UDP-N-acetylmuramoyl-L-alanyl-D-glutamate synthetase | ATP + D-Glutamate + UDP-N-acetylmuramoyl-L-alanine -> ADP + H+ + Phosphate + UDP-N-acetylmuramoyl-L-alanyl-D-glutamate | cytosol | 6.3.2.9 | M14_S347_k141_219_40 | -
UAAGDS: UDP-N-acetylmuramoyl-L-alanyl-D-glutamyl-meso-2,6-diaminopimelate synthetase | Meso-2,6-Diaminoheptanedioate + ATP + UDP-N-acetylmuramoyl-L-alanyl-D-glutamate -> ADP + H+ + Phosphate + UDP-N-acetylmuramoyl-L-alanyl-D-gamma-glutamyl-meso-2,6-diaminopimelate | cytosol | 6.3.2.13 | M14_S347_k141_219_51 | -
GALUi: UTP-glucose-1-phosphate uridylyltransferase (irreversible) | D-Glucose 1-phosphate + H+ + UTP -> Diphosphate + UDPglucose | cytosol | 2.7.7.64, 2.7.7.9 | M14_S347_k141_134_5 or M14_S347_k141_176_37 | -
GF6PTA: Glutamine-fructose-6-phosphate transaminase | D-Fructose 6-phosphate + L-Glutamine -> D-Glucosamine 6-phosphate + L-Glutamate | cytosol | 2.6.1.16 | M14_S347_k141_309_132 or M14_S347_k141_6_213 | -
PGAMT: Phosphoglucosamine mutase | D-Glucosamine 1-phosphate <-> D-Glucosamine 6-phosphate | cytosol | 5.4.2.10 | M14_S347_k141_6_214 | -
GLUR: Glutamate racemase | D-Glutamate <-> L-Glutamate | cytosol | 5.1.1.3 | M14_S347_k141_140_12 or M14_S347_k141_184_15 or M14_S347_k141_207_123 or M14_S347_k141_71_252 | -
MAN1PT2: Mannose-1-phosphate guanylyltransferase (GDP) | GDP + H+ + D-Mannose 1-phosphate -> GDP-D-mannose + Phosphate | cytosol | 2.7.7.22 | M14_S347_k141_207_166 | -
GDPMNH: GDP-mannose mannosyl hydrolase | GDP-D-mannose + H2O -> GDP + H+ + D-Mannose | cytosol | - | - | -
UDCPDP: Undecaprenyl-diphosphatase | H2O + Undecaprenyl diphosphate -> H+ + Phosphate + Undecaprenyl phosphate | cytosol | - | M14_S347_k141_207_14 or M14_S347_k141_41_177 | -
AACPS9: Acyl-[acyl-carrier-protein] synthetase  (n-C8:0) | Acyl carrier protein + ATP + Octanoate (n-C8:0) -> AMP + Octanoyl-ACP (n-C8:0ACP) + Diphosphate | cytosol | 6.2.1. | - | -
FA80ACPHi: Fatty-acyl-ACP hydrolase | H2O + Octanoyl-ACP (n-C8:0ACP) -> Acyl carrier protein + H+ + Octanoate (n-C8:0) | cytosol | 3.1.2.21 | M14_S347_k141_219_98 | -